A KEGG organism pathway
Organism: Streptomyces sp. JL1001 (Prokaryotes > Bacteria > Actinomycetota > Streptomyces)
The steps and any description are KEGG's general ones. This genome's genes are matched to them by orthology.
Only part of this genome's gene assignments is listed here.

Genes
- polA (R1Y80_07545): DNA polymerase I [K02335; EC 2.7.7.7]
- uvrB (R1Y80_07395): excinuclease ABC subunit B [K03702]

Name of this pathway: Nucleotide excision repair - Streptomyces sp. JL1001
KEGG pathway stpj03420
Class: Genetic Information Processing > Replication and repair

Nucleotide excision repair (NER) is a mechanism to recognize and repair bulky DNA damage caused by compounds, environmental carcinogens, and exposure to UV-light. In humans hereditary defects in the NER pathway are linked to at least three diseases: xeroderma pigmentosum (XP), Cockayne syndrome (CS), and trichothiodystrophy (TTD). The repair of damaged DNA involves at least 30 polypeptides within two different sub-pathways of NER known as transcription-coupled repair (TCR-NER) and global genome repair (GGR-NER). TCR refers to the expedited repair of lesions located in the actively transcribed strand of genes by RNA polymerase II (RNAP II). In GGR-NER the first step of damage recognition involves XPC-hHR23B complex together with XPE complex (in prokaryotes, uvrAB complex). The following steps of GGR-NER and TCR-NER are similar.
